One subsystem of YL58 (AGStecher/OMM12-Resource), a genome-scale metabolic model of Blautia producta: 10 reactions and 7 genes.

1. alpha-D-Glucose 1-phosphate 1,6-phosphomutase, EC 5.4.2.2, 2.7.5.1
   Glucose-1-phosphate <=> D-glucose-6-phosphate  (cytosol)
   Genes: QQQ94244_1 or QQQ95633_1

2. D-Ribose 1,5-phosphomutase, EC 5.4.2.7, 2.7.5.6
   Ribose 1-phosphate <=> ribose-5-phosphate  (cytosol)
   Genes: QQQ93650_1 or QQQ94244_1 or QQQ95633_1

3. Maltose alpha-D-glucosylmutase, EC 5.4.99.16
   Maltose <=> TRHL  (cytosol)
   Genes: QQQ94843_1 or QQQ95342_1

4. Maltose alpha-D-glucosylmutase, EC 5.4.99.16
   alpha-Maltose <=> TRHL  (cytosol)
   Genes: QQQ94843_1 or QQQ95342_1

5. Maltose alpha-D-glucosylmutase, EC 5.4.99.16
   beta-Maltose <=> TRHL  (cytosol)
   Genes: QQQ94843_1 or QQQ95342_1

6. alpha-D-Hexose 1-phosphate 1,6-phosphomutase, EC 5.4.2.2, 2.7.5.1
   alpha-D-Hexose 1-phosphate <=> alpha-D-Hexose 6-phosphate  (cytosol)
   Genes: QQQ94244_1 or QQQ95633_1

7. 1,4-alpha-glucan branching enzyme (glycogen -> bglycogen), EC 2.4.1.18
   branching glycogen => Glycogen  (cytosol)
   Genes: QQQ91292_1 or QQQ92601_1

8. 1,4-alpha-glucan branching enzyme, EC 2.4.1.18
   Amylose <=> Glycogen  (cytosol)
   Genes: QQQ91292_1 or QQQ92601_1

9. alpha-D-glucose 1,6-phosphomutase, EC 5.4.2.2, 2.7.5.1
   Glucose-1-phosphate <=> beta-D-Glucose 6-phosphate  (cytosol)
   Genes: QQQ94244_1 or QQQ95633_1

10. D-Ribose 1,5-phosphomutase, EC 5.4.2.7, 2.7.5.6
   Ribose 1-phosphate <=> alpha-D-Ribose 5-phosphate  (cytosol)
   Genes: QQQ93650_1 or QQQ94244_1 or QQQ95633_1

Subsystem: glycogen biosynthesis III (from alpha-maltose 1-phosphate)